Glutamate metabolism in Listeria monocytogenes SLCC 2378
Subsystem of AGORA 1.03 Listeria monocytogenes SLCC 2378, a genome-scale metabolic model of Listeria monocytogenes SLCC 2378. It holds 7 reactions and 8 genes.

- 2-Oxoglutarate + D-alanine <-> D-Glutamate + pyruvate in the cytosol. D-alanine transaminase (EC 2.6.1.21), encoded by 879088.6.peg.1640.
- D-Glutamate <-> L-glutamate(1-) in the cytosol. glutamate racemase (EC 5.1.1.3), encoded by 879088.6.peg.1251.
- ATP + L-glutamate(1-) + Ammonium -> ADP + L-glutamine + H+ + phosphate in the cytosol. Glutamine Synthetase (EC 6.3.1.2), encoded by 879088.6.peg.1319.
- 2 L-glutamate(1-) + NADP+ <-> 2-Oxoglutarate + L-glutamine + H+ + NADPH in the cytosol. L-Glutamate:NADP+ oxidoreductase (transaminating), encoded by 879088.6.peg.1756 and 879088.6.peg.1757.
- L-glutamate(1-) + H2O + NADP+ <-> 2-Oxoglutarate + H+ + NADPH + Ammonium in the cytosol. glutamate dehydrogenase (NADP) (EC 1.4.1.13, 1.4.1.3, 1.4.1.4), encoded by 879088.6.peg.590.
- 2-Oxoglutarate + L-glutamine + H+ + NADPH -> 2 L-glutamate(1-) + NADP+ in the cytosol. glutamate synthase (NADPH) (EC 1.4.1.13), encoded by 879088.6.peg.1756 and 879088.6.peg.1757.
- L-glutamate(1-) + H+ -> 4-Aminobutanoate + CO2 in the cytosol. Glutamate Decarboxylase (EC 4.1.1.15), encoded by 879088.6.peg.2371 or 879088.6.peg.2441.